Pathway: Nitrogen metabolism - Lacticaseibacillus paracasei ATCC 334
KEGG pathway lca00910
Organism: Lacticaseibacillus paracasei ATCC 334 (Prokaryotes > Bacteria > Bacilli > Lacticaseibacillus)
The steps and any description are KEGG's general ones. This genome's genes are matched to them by orthology.
Only part of this genome's gene assignments is listed here.
Class: Metabolism > Energy metabolism

Reactions
- L-Glutamate <=> Ammonia. L-Glutamate + NADP+ + H2O <=> 2-Oxoglutarate + Ammonia + NADPH + H+ (R00248, EC 1.4.1.13). Catalysed by glutamate synthase (NADPH) large chain: LSEI_2556; glutamate synthase (NADPH) small chain: LSEI_2555.
- L-Glutamine => L-Glutamate. 2 L-Glutamate + NADP+ <=> L-Glutamine + 2-Oxoglutarate + NADPH + H+ (R00114, EC 1.4.1.13). Catalysed by glutamate synthase (NADPH) large chain: LSEI_2556; glutamate synthase (NADPH) small chain: LSEI_2555.
- CO2 => HCO3-. HCO3- + H+ <=> CO2 + H2O (R10092, EC 4.2.1.1). Catalysed by carbonic anhydrase: LSEI_0650.
